# Metabolic pathways - Empedobacter haloabium (part 8 of 8)
KEGG pathway ehb01100
Organism: Empedobacter haloabium (Prokaryotes > Bacteria > Betaproteobacteria > unclassified Telluria group)
Projected from a reference pathway through KEGG orthologs, so not all of it need apply to this organism.

[Further reactions]
* Glutathione disulfide <=> Glutathione. 2 Glutathione + ROOH <=> Glutathione disulfide + H2O + ROH (R12578, EC 1.11.1.27). Catalysed by glutaredoxin/glutathione-dependent peroxiredoxin: E7V67_004185.
* Nitroalkane <=> Nitrite. Ethylnitronate + Oxygen + Reduced FMN <=> Acetaldehyde + Nitrite + FMN + H2O (R00025, EC 1.13.12.16). Catalysed by nitronate monooxygenase: E7V67_007315, E7V67_027280, E7V67_027650.
* Peptide <=> L-Proline. Peptide + H2O <=> L-Proline + Peptide (R00135, EC 3.4.11.5). Catalysed by proline iminopeptidase: pip (E7V67_027915).
* (R)-Malate <=> Pyruvate. (R)-Malate + NAD+ <=> Pyruvate + CO2 + NADH + H+ (R00215, EC 1.1.1.83). Catalysed by tartrate dehydrogenase/decarboxylase / D-malate dehydrogenase: E7V67_025240.
* 4-Hydroxy-2-oxoglutarate <=> Glyoxylate. 4-Hydroxy-2-oxoglutarate <=> Pyruvate + Glyoxylate (R00470, EC 4.1.3.42). Catalysed by 2-dehydro-3-deoxyphosphogluconate aldolase / (4S)-4-hydroxy-2-oxoglutarate aldolase: eda.
* L-Asparagine <=> L-Aspartate. L-Asparagine + H2O <=> L-Aspartate + Ammonia (R00485, EC 3.5.1.1). Catalysed by L-asparaginase: E7V67_025990; L-asparaginase / beta-aspartyl-peptidase: E7V67_013855.
* L-Asparagine <=> L-Aspartate. ATP + L-Aspartate + L-Glutamine + H2O <=> AMP + Diphosphate + L-Asparagine + L-Glutamate (R00578, EC 6.3.5.4). Catalysed by asparagine synthase (glutamine-hydrolysing): E7V67_028085, E7V67_028210.
* ITP <=> IMP. ITP + H2O <=> IMP + Diphosphate (R00720, EC 3.6.1.66). Catalysed by XTP/dITP diphosphohydrolase: rdgB.
* ITP <=> IDP. ATP + IDP <=> ADP + ITP (R00722, EC 2.7.4.6). Catalysed by nucleoside-diphosphate kinase: ndk.
* Ethanol <=> Acetaldehyde. Ethanol + NADP+ <=> Acetaldehyde + NADPH + H+ (R00746, EC 1.1.1.2). Catalysed by alcohol dehydrogenase (NADP+): E7V67_022520.
* Ethanol <=> Acetaldehyde. Ethanol + NAD+ <=> Acetaldehyde + NADH + H+ (R00754, EC 1.1.1.1). Catalysed by S-(hydroxymethyl)glutathione dehydrogenase / alcohol dehydrogenase: E7V67_003570; alcohol dehydrogenase, propanol-preferring: E7V67_014830.
* D-Ribose <=> D-Ribose 5-phosphate. ATP + D-Ribose <=> ADP + D-Ribose 5-phosphate (R01051, EC 2.7.1.15). Catalysed by ribokinase: rbsK (E7V67_017050).
* ADP-ribose <=> D-Ribose 5-phosphate. ADP-ribose + H2O <=> AMP + D-Ribose 5-phosphate (R01054, EC 3.6.1.13, 3.6.1.-). Catalysed by ADP-ribose diphosphatase: E7V67_018230.
* O-Acetyl-L-homoserine <=> L-Homocysteine. O-Acetyl-L-homoserine + Hydrogen sulfide <=> L-Homocysteine + Acetate (R01287, EC 2.5.1.49). Catalysed by O-acetylhomoserine (thiol)-lyase: E7V67_019565.
* Acyl-[acyl-carrier protein] <=> trans-2,3-Dehydroacyl-[acyl-carrier protein]. Acyl-[acyl-carrier protein] + NADP+ <=> trans-2,3-Dehydroacyl-[acyl-carrier protein] + NADPH + H+ (R01404, EC 1.3.1.10). Catalysed by enoyl-[acyl-carrier protein] reductase I: fabI.
* 5-Methylcytosine <=> Thymine. 5-Methylcytosine + H2O <=> Thymine + Ammonia (R01411, EC 3.5.4.1). Catalysed by cytosine/creatinine deaminase: E7V67_021535.
* 1,4-beta-D-Xylan <=> D-Xylose. D-Xylose + 1,4-beta-D-Xylan <=> 1,4-beta-D-Xylan + H2O (R01433, EC 3.2.1.37). Catalysed by xylan 1,4-beta-xylosidase: E7V67_017685.
* D-Xylose <=> D-Xylonolactone. D-Xylose + NAD+ <=> D-Xylonolactone + NADH + H+ (R01429, EC 1.1.1.175). Catalysed by D-xylose 1-dehydrogenase: E7V67_006560, E7V67_016820.
* D-Xylonolactone <=> D-Xylonate. D-Xylonolactone + H2O <=> D-Xylonate (R02427, EC 3.1.1.110). Catalysed by xylono-1,5-lactonase: E7V67_006555, E7V67_007735.
* D-Xylonate <=> 2-Dehydro-3-deoxy-D-xylonate. D-Xylonate <=> 2-Dehydro-3-deoxy-D-xylonate + H2O (R02429, EC 4.2.1.82). Catalysed by xylonate dehydratase: E7V67_006550.
* Cob(I)alamin <=> Cobamide coenzyme. ATP + Cob(I)alamin <=> Triphosphate + Cobamide coenzyme (R01492, EC 2.5.1.17). Catalysed by cob(I)alamin adenosyltransferase: E7V67_003735; cob(I)alamin adenosyltransferase: cobO.
* Deoxycytidine <=> dCMP. dCMP + H2O <=> Deoxycytidine + Orthophosphate (R01664, EC 3.1.3.5, 3.1.3.89). Catalysed by 5'-nucleotidase: E7V67_004520; 5'/3'-nucleotidase: surE; 5'-nucleotidase: E7V67_016315.
* Pyridoxal <=> Pyridoxamine. Pyridoxamine + H2O + Oxygen <=> Pyridoxal + Ammonia + Hydrogen peroxide (R01710, EC 1.4.3.5). Catalysed by pyridoxamine 5'-phosphate oxidase: pdxH.
* Pyridoxal <=> Pyridoxine. Pyridoxine + Oxygen <=> Pyridoxal + Hydrogen peroxide (R01711, EC 1.4.3.5). Catalysed by pyridoxamine 5'-phosphate oxidase: pdxH.
* (R)-S-Lactoylglutathione <=> (R)-Lactate. (R)-S-Lactoylglutathione + H2O <=> Glutathione + (R)-Lactate (R01736, EC 3.1.2.6). Catalysed by hydroxyacylglutathione hydrolase: gloB (E7V67_012510).
* O-Acetyl-L-homoserine <=> L-Homoserine. Acetyl-CoA + L-Homoserine <=> CoA + O-Acetyl-L-homoserine (R01776, EC 2.3.1.31). Catalysed by homoserine O-acetyltransferase/O-succinyltransferase: E7V67_003120; homoserine O-succinyltransferase/O-acetyltransferase: E7V67_021935.
* D-Glucosamine <=> D-Glucosamine 6-phosphate. ATP + D-Glucosamine <=> ADP + D-Glucosamine 6-phosphate (R01961, EC 2.7.1.8). Catalysed by glucosamine kinase: E7V67_006000.
* O-Acetyl-L-homoserine <=> L-Homocysteine. O-Acetyl-L-homoserine + Thiosulfate + Thioredoxin + H+ <=> L-Homocysteine + Sulfite + Thioredoxin disulfide + Acetate (R02026). Catalysed by O-acetylhomoserine (thiol)-lyase: E7V67_019565.
* Imidazole-4-acetaldehyde <=> Imidazole-4-acetate. Imidazole-4-acetaldehyde + NAD+ + H2O <=> Imidazole-4-acetate + NADH + H+ (R04065, EC 1.2.1.3). Catalysed by aldehyde dehydrogenase (NAD+): E7V67_004620, E7V67_022275.
* Arachidonate <=> Phosphatidylcholine. Phosphatidylcholine + H2O <=> 1-Acyl-sn-glycero-3-phosphocholine + Arachidonate (R01317, EC 3.1.1.4). Catalysed by phospholipase A1/A2: E7V67_012990.
* Nicotinamide-beta-riboside <=> Nicotinamide. Nicotinamide-beta-riboside + Orthophosphate <=> Nicotinamide + alpha-D-Ribose 1-phosphate (R02294, EC 2.4.2.1). Catalysed by purine-nucleoside phosphorylase: xapA.
* Nicotinamide-beta-riboside <=> Nicotinamide D-ribonucleotide. Nicotinamide D-ribonucleotide + H2O <=> Nicotinamide-beta-riboside + Orthophosphate (R02323, EC 3.1.3.5). Catalysed by 5'-nucleotidase: E7V67_004520; 5'/3'-nucleotidase: surE.
* Nicotinamide D-ribonucleotide <=> NAD+. NAD+ + H2O <=> AMP + Nicotinamide D-ribonucleotide (R00103, EC 3.6.1.22). Catalysed by NAD+ diphosphatase: nudC.
* Nicotinamide D-ribonucleotide <=> NAD+. ATP + Nicotinamide D-ribonucleotide <=> Diphosphate + NAD+ (R00137, EC 2.7.7.18). Catalysed by nicotinate-nucleotide adenylyltransferase: nadD.
* Nicotinamide D-ribonucleotide <=> Nicotinate D-ribonucleotide. Nicotinamide D-ribonucleotide + H2O <=> Nicotinate D-ribonucleotide + Ammonia (R02322, EC 3.5.1.42). Catalysed by nicotinamide-nucleotide amidase: E7V67_001790.
* L-Rhamnose <=> L-Rhamnulose (R02437, EC 5.3.1.14). Catalysed by L-rhamnose isomerase / sugar isomerase: rhaI (E7V67_005325).
* Deoxycytidine <=> Deoxyuridine. Deoxycytidine + H2O <=> Deoxyuridine + Ammonia (R02485, EC 3.5.4.5). Catalysed by cytidine deaminase: E7V67_004630.
* Deoxyuridine <=> dUMP. ATP + Deoxyuridine <=> ADP + dUMP (R02099, EC 2.7.1.21). Catalysed by thymidine kinase: E7V67_011665.
* Deoxyuridine <=> dUMP. dUMP + H2O <=> Deoxyuridine + Orthophosphate (R02102, EC 3.1.3.5, 3.1.3.89). Catalysed by 5'-nucleotidase: E7V67_004520; 5'/3'-nucleotidase: surE; 5'-nucleotidase: E7V67_016315.
* Deoxyuridine <=> Uracil. Deoxyuridine + Orthophosphate <=> Uracil + 2-Deoxy-D-ribose 1-phosphate (R02484, EC 2.4.2.4, 2.4.2.1). Catalysed by thymidine phosphorylase: deoA; purine-nucleoside phosphorylase: xapA.
* (R)-Lactaldehyde <=> Methylglyoxal. (R)-Lactaldehyde + NAD+ <=> Methylglyoxal + NADH + H+ (R02527, EC 1.1.1.79). Catalysed by glyoxylate/hydroxypyruvate reductase: E7V67_026610.
* (R)-S-Lactoylglutathione <=> Methylglyoxal. (R)-S-Lactoylglutathione <=> Glutathione + Methylglyoxal (R02530, EC 4.4.1.5). Catalysed by lactoylglutathione lyase: gloA (E7V67_001130).
* beta-D-Fructose 6-phosphate <=> alpha-D-Glucose 6-phosphate. alpha-D-Glucose 6-phosphate <=> beta-D-Fructose 6-phosphate (R02740, EC 5.3.1.9). Catalysed by glucose-6-phosphate isomerase: pgi.
* 2-Deoxy-D-ribose 1-phosphate <=> 2-Deoxy-D-ribose 5-phosphate (R02749, EC 5.4.2.7). Catalysed by phosphopentomutase: E7V67_004610.
* 2-Deoxy-D-ribose 5-phosphate <=> D-Glyceraldehyde 3-phosphate. 2-Deoxy-D-ribose 5-phosphate <=> D-Glyceraldehyde 3-phosphate + Acetaldehyde (R01066, EC 4.1.2.4). Catalysed by deoxyribose-phosphate aldolase: deoC (E7V67_004615).
* 2-Deoxy-D-ribose 5-phosphate <=> Deoxyribose. 2-Deoxy-D-ribose 5-phosphate + ADP <=> Deoxyribose + ATP (R02750, EC 2.7.1.15). Catalysed by ribokinase: rbsK.
* 3-Oxoacyl-[acyl-carrier protein] <=> (3R)-3-Hydroxyacyl-[acyl-carrier protein]. (3R)-3-Hydroxyacyl-[acyl-carrier protein] + NADP+ <=> 3-Oxoacyl-[acyl-carrier protein] + NADPH + H+ (R02767, EC 1.1.1.100). Catalysed by 3-oxoacyl-[acyl-carrier protein] reductase: fabG, E7V67_005465, E7V67_006645.
* (3R)-3-Hydroxyacyl-[acyl-carrier protein] <=> trans-2,3-Dehydroacyl-[acyl-carrier protein]. (3R)-3-Hydroxyacyl-[acyl-carrier protein] <=> trans-2,3-Dehydroacyl-[acyl-carrier protein] + H2O (R10208, EC 4.2.1.59). Catalysed by 3-hydroxyacyl-[acyl-carrier-protein] dehydratase: E7V67_004300, fabZ.
* UDP-N-acetylmuramoyl-L-alanine <=> UDP-N-acetylmuramoyl-L-alanyl-D-glutamate. ATP + UDP-N-acetylmuramoyl-L-alanine + D-Glutamate <=> ADP + Orthophosphate + UDP-N-acetylmuramoyl-L-alanyl-D-glutamate (R02783, EC 6.3.2.9). Catalysed by UDP-N-acetylmuramoylalanine--D-glutamate ligase: murD (E7V67_004145).
* UDP-N-acetylmuramoyl-L-alanyl-gamma-D-glutamyl-L-lysine <=> UDPMurNAc(oyl-L-Ala-D-gamma-Glu-L-Lys-D-Ala-D-Ala). ATP + UDP-N-acetylmuramoyl-L-alanyl-gamma-D-glutamyl-L-lysine + D-Alanyl-D-alanine <=> ADP + Orthophosphate + UDPMurNAc(oyl-L-Ala-D-gamma-Glu-L-Lys-D-Ala-D-Ala) (R04573, EC 6.3.2.10). Catalysed by UDP-N-acetylmuramoyl-tripeptide--D-alanyl-D-alanine ligase: murF.
* UDPMurNAc(oyl-L-Ala-D-gamma-Glu-L-Lys-D-Ala-D-Ala) <=> MurAc(oyl-L-Ala-D-gamma-Glu-L-Lys-D-Ala-D-Ala)-diphospho-undecaprenol. UDPMurNAc(oyl-L-Ala-D-gamma-Glu-L-Lys-D-Ala-D-Ala) + di-trans,poly-cis-Undecaprenyl phosphate <=> UMP + MurAc(oyl-L-Ala-D-gamma-Glu-L-Lys-D-Ala-D-Ala)-diphospho-undecaprenol (R05629, EC 2.7.8.13). Catalysed by phospho-N-acetylmuramoyl-pentapeptide-transferase: mraY.
* MurAc(oyl-L-Ala-D-gamma-Glu-L-Lys-D-Ala-D-Ala)-diphospho-undecaprenol <=> Undecaprenyl-diphospho-N-acetylmuramoyl-(N-acetylglucosamine)-L-alanyl-gamma-D-glutamyl-L-lysyl-D-alanyl-D-alanine. MurAc(oyl-L-Ala-D-gamma-Glu-L-Lys-D-Ala-D-Ala)-diphospho-undecaprenol + UDP-N-acetyl-alpha-D-glucosamine <=> Undecaprenyl-diphospho-N-acetylmuramoyl-(N-acetylglucosamine)-L-alanyl-gamma-D-glutamyl-L-lysyl-D-alanyl-D-alanine + UDP (R05662, EC 2.4.1.227). Catalysed by UDP-N-acetylglucosamine--N-acetylmuramyl-(pentapeptide) pyrophosphoryl-undecaprenol N-acetylglucosamine transferase: murG.
* XTP <=> Xanthosine 5'-phosphate. XTP + H2O <=> Xanthosine 5'-phosphate + Diphosphate (R02720, EC 3.6.1.66). Catalysed by XTP/dITP diphosphohydrolase: rdgB.
* Pantetheine <=> Pantetheine 4'-phosphate. ATP + Pantetheine <=> ADP + Pantetheine 4'-phosphate (R02971, EC 2.7.1.33). Catalysed by type III pantothenate kinase: E7V67_003225.
* Leukotriene B4 <=> Leukotriene A4. Leukotriene A4 + H2O <=> Leukotriene B4 (R03057, EC 3.3.2.6). Catalysed by leukotriene-A4 hydrolase: E7V67_024635.
* UDP-N-acetylmuramoyl-L-alanine <=> UDP-N-acetylmuramate. ATP + UDP-N-acetylmuramate + L-Alanine <=> ADP + Orthophosphate + UDP-N-acetylmuramoyl-L-alanine (R03193, EC 6.3.2.8). Catalysed by UDP-N-acetylmuramate--alanine ligase: murC (E7V67_004160).
* 4-Trimethylammoniobutanal <=> 4-Trimethylammoniobutanoate. 4-Trimethylammoniobutanal + NAD+ + H2O <=> 4-Trimethylammoniobutanoate + NADH + H+ (R03283, EC 1.2.1.3). Catalysed by aldehyde dehydrogenase (NAD+): E7V67_004620, E7V67_022275.
* 2-Carboxy-2,5-dihydro-5-oxofuran-2-acetate <=> 2-Oxo-2,3-dihydrofuran-5-acetate. 2-Carboxy-2,5-dihydro-5-oxofuran-2-acetate <=> 2-Oxo-2,3-dihydrofuran-5-acetate + CO2 (R03470, EC 4.1.1.44). Catalysed by 4-carboxymuconolactone decarboxylase: E7V67_002260.
* 2',3'-Cyclic AMP <=> 3'-AMP. 2',3'-Cyclic AMP + H2O <=> 3'-AMP (R03537, EC 3.1.4.16). Catalysed by 2',3'-cyclic-nucleotide 2'-phosphodiesterase / 3'-nucleotidase: E7V67_012200, E7V67_020065.
* 3'-AMP <=> Adenosine. 3'-AMP + H2O <=> Adenosine + Orthophosphate (R01562, EC 3.1.3.6). Catalysed by 2',3'-cyclic-nucleotide 2'-phosphodiesterase / 3'-nucleotidase: E7V67_012200, E7V67_020065; 5'/3'-nucleotidase: surE.
* 2',3'-Cyclic UMP <=> 3'-UMP. 2',3'-Cyclic UMP + H2O <=> 3'-UMP (R03538, EC 3.1.4.16). Catalysed by 2',3'-cyclic-nucleotide 2'-phosphodiesterase / 3'-nucleotidase: E7V67_012200, E7V67_020065.
* 3'-UMP <=> Uridine. 3'-UMP + H2O <=> Uridine + Orthophosphate (R01877, EC 3.1.3.6). Catalysed by 2',3'-cyclic-nucleotide 2'-phosphodiesterase / 3'-nucleotidase: E7V67_012200, E7V67_020065; 5'/3'-nucleotidase: surE.
* Carbamate <=> Carbamoyl phosphate. ATP + Carbamate <=> ADP + Carbamoyl phosphate (R01395, EC 6.3.5.5). Catalysed by carbamoyl-phosphate synthase large subunit: carB; carbamoyl-phosphate synthase small subunit: carA.
* Hydrogen selenide <=> Selenophosphoric acid. ATP + Hydrogen selenide + H2O <=> AMP + Selenophosphoric acid + Orthophosphate (R03595, EC 2.7.9.3). Catalysed by selenide, water dikinase: selD (E7V67_008975).
* Linoleate <=> Phosphatidylcholine. Phosphatidylcholine + H2O <=> 1-Acyl-sn-glycero-3-phosphocholine + Linoleate (R07064, EC 3.1.1.4). Catalysed by phospholipase A1/A2: E7V67_012990.
* Glutaminyl-tRNA <=> L-Glutamine. ATP + L-Glutamine + tRNA(Gln) <=> AMP + Diphosphate + Glutaminyl-tRNA (R03652, EC 6.1.1.18). Catalysed by glutaminyl-tRNA synthetase: E7V67_005760.
* Phylloquinone <=> Phylloquinol. Phylloquinone + NADH + H+ <=> Phylloquinol + NAD+ (R03816, EC 1.6.5.2). Catalysed by NAD(P)H dehydrogenase (quinone): E7V67_000535; NAD(P)H dehydrogenase (quinone): wrbA.
* Glutaminyl-tRNA <=> L-Glutamyl-tRNA(Gln). Glutaminyl-tRNA + L-Glutamate + Orthophosphate + ADP <=> L-Glutamyl-tRNA(Gln) + L-Glutamine + ATP + H2O (R03905, EC 6.3.5.7). Catalysed by aspartyl-tRNA(Asn)/glutamyl-tRNA(Gln) amidotransferase subunit A: gatA (E7V67_003180); aspartyl-tRNA(Asn)/glutamyl-tRNA(Gln) amidotransferase subunit B: gatB (E7V67_003175); aspartyl-tRNA(Asn)/glutamyl-tRNA(Gln) amidotransferase subunit C: gatC (E7V67_003185).
* 2',3'-Cyclic CMP <=> 3'-CMP. 2',3'-Cyclic CMP + H2O <=> 3'-CMP (R03929, EC 3.1.4.16). Catalysed by 2',3'-cyclic-nucleotide 2'-phosphodiesterase / 3'-nucleotidase: E7V67_012200, E7V67_020065.
* 3'-CMP <=> Cytidine. 3'-CMP + H2O <=> Cytidine + Orthophosphate (R02370, EC 3.1.3.6). Catalysed by 2',3'-cyclic-nucleotide 2'-phosphodiesterase / 3'-nucleotidase: E7V67_012200, E7V67_020065; 5'/3'-nucleotidase: surE.
* alpha-D-Galactosyl-(1->4)-beta-D-galactosyl-(1->4)-beta-D-glucosyl-(1<->1)-ceramide <=> Lactosylceramide. alpha-D-Galactosyl-(1->4)-beta-D-galactosyl-(1->4)-beta-D-glucosyl-(1<->1)-ceramide + H2O <=> D-Galactose + Lactosylceramide (R03618, EC 3.2.1.22). Catalysed by alpha-galactosidase: E7V67_018380.
* 2-Methylbut-2-enoyl-CoA <=> (S)-2-Methylbutanoyl-CoA. (S)-2-Methylbutanoyl-CoA + Acceptor <=> 2-Methylbut-2-enoyl-CoA + Reduced acceptor (R03172, EC 1.3.8.1, 1.3.8.7). Catalysed by butyryl-CoA dehydrogenase: E7V67_026460; acyl-CoA dehydrogenase: E7V67_000185, E7V67_006755, E7V67_011845.
* O-1-Alk-1-enyl-2-acyl-sn-glycero-3-phosphoethanolamine <=> 1-Alkenyl-2-acylglycerol. O-1-Alk-1-enyl-2-acyl-sn-glycero-3-phosphoethanolamine + H2O <=> 1-Alkenyl-2-acylglycerol + Ethanolamine phosphate (R07381, EC 3.1.4.3). Catalysed by phospholipase C: E7V67_000725.
* 5-Hydroxyindoleacetaldehyde <=> 5-Hydroxyindoleacetate. 5-Hydroxyindoleacetaldehyde + NAD+ + H2O <=> 5-Hydroxyindoleacetate + H+ + NADH (R04903, EC 1.2.1.3). Catalysed by aldehyde dehydrogenase (NAD+): E7V67_004620, E7V67_022275.
* Se-Methyl-L-selenocysteine <=> Methaneselenol. Se-Methyl-L-selenocysteine + H2O <=> Pyruvate + Ammonia + Methaneselenol (R09366, EC 4.4.1.1). Catalysed by cystathionine gamma-lyase: E7V67_011655.
* L-Selenocystathionine <=> Selenohomocysteine. L-Selenocystathionine + H2O <=> Selenohomocysteine + Ammonia + Pyruvate (R04941, EC 4.4.1.13). Catalysed by cysteine-S-conjugate beta-lyase: E7V67_012095.
* Selenohomocysteine <=> L-Selenomethionine. Selenohomocysteine + 5-Methyltetrahydropteroyltri-L-glutamate <=> L-Selenomethionine + Tetrahydropteroyltri-L-glutamate (R09365, EC 2.1.1.13, 2.1.1.14). Catalysed by 5-methyltetrahydrofolate--homocysteine methyltransferase: metH; 5-methyltetrahydropteroyltriglutamate--homocysteine methyltransferase: metE.
* L-Selenomethionine <=> Methaneselenol. L-Selenomethionine + H2O <=> Methaneselenol + Ammonia + 2-Oxobutanoate (R04770, EC 4.4.1.1). Catalysed by cystathionine gamma-lyase: E7V67_011655.
* L-Selenomethionine <=> Selenomethionyl-tRNA(Met). ATP + L-Selenomethionine + tRNA(Met) <=> AMP + Diphosphate + Selenomethionyl-tRNA(Met) (R04773, EC 6.1.1.10). Catalysed by methionyl-tRNA synthetase: metG (E7V67_017550).
* 2',3'-Cyclic GMP <=> Guanosine 3'-phosphate. 2',3'-Cyclic GMP + H2O <=> Guanosine 3'-phosphate (R05135, EC 3.1.4.16). Catalysed by 2',3'-cyclic-nucleotide 2'-phosphodiesterase / 3'-nucleotidase: E7V67_012200, E7V67_020065.
* Guanosine 3'-phosphate <=> Guanosine. Guanosine 3'-phosphate + H2O <=> Guanosine + Orthophosphate (R02148, EC 3.1.3.6). Catalysed by 2',3'-cyclic-nucleotide 2'-phosphodiesterase / 3'-nucleotidase: E7V67_012200, E7V67_020065; 5'/3'-nucleotidase: surE.
* trans-3-Chloroacrylic acid <=> trans-3-Chloroallyl aldehyde. trans-3-Chloroallyl aldehyde + H2O <=> trans-3-Chloroacrylic acid + 2 H+ (R05237, EC 1.2.1.3). Catalysed by aldehyde dehydrogenase (NAD+): E7V67_004620, E7V67_022275.
* trans-3-Chloroallyl aldehyde <=> trans-3-Chloro-2-propene-1-ol. trans-3-Chloro-2-propene-1-ol + NAD+ <=> trans-3-Chloroallyl aldehyde + NADH + H+ (R05233, EC 1.1.1.1). Catalysed by S-(hydroxymethyl)glutathione dehydrogenase / alcohol dehydrogenase: E7V67_003570; alcohol dehydrogenase, propanol-preferring: E7V67_014830.
* cis-3-Chloroacrylic acid <=> cis-3-Chloroallyl aldehyde. cis-3-Chloroallyl aldehyde + H2O <=> cis-3-Chloroacrylic acid + 2 H+ (R05238, EC 1.2.1.3). Catalysed by aldehyde dehydrogenase (NAD+): E7V67_004620, E7V67_022275.
* cis-3-Chloroallyl aldehyde <=> cis-3-Chloro-2-propene-1-ol. cis-3-Chloro-2-propene-1-ol + NAD+ <=> cis-3-Chloroallyl aldehyde + NADH + H+ (R05234, EC 1.1.1.1). Catalysed by S-(hydroxymethyl)glutathione dehydrogenase / alcohol dehydrogenase: E7V67_003570; alcohol dehydrogenase, propanol-preferring: E7V67_014830.
* Chloroacetic acid <=> Chloroacetaldehyde. Chloroacetaldehyde + NAD+ + H2O <=> Chloroacetic acid + NADH + H+ (R05286, EC 1.2.1.3). Catalysed by aldehyde dehydrogenase (NAD+): E7V67_004620, E7V67_022275.
* Chloroacetic acid <=> Glycolate. Chloroacetic acid + H2O <=> Glycolate + Hydrochloric acid (R05287, EC 3.8.1.2). Catalysed by 2-haloacid dehalogenase: E7V67_014000.
* Adipyl-CoA <=> 5-Carboxy-2-pentenoyl-CoA. Adipyl-CoA + FAD <=> 5-Carboxy-2-pentenoyl-CoA + FADH2 (R06943, EC 1.3.99.-). Catalysed by acyl-CoA dehydrogenase: E7V67_016565.
* Fluorene <=> Fluoren-9-ol. Fluorene + Oxygen + NADH + H+ <=> Fluoren-9-ol + NAD+ + H2O (R05422, EC 1.14.12.12, 1.14.12.-). Catalysed by naphthalene 1,2-dioxygenase ferredoxin reductase component: E7V67_009695.
* cis-2-Chloro-4-carboxymethylenebut-2-en-1,4-olide <=> 2-Chloromaleylacetate. cis-2-Chloro-4-carboxymethylenebut-2-en-1,4-olide + H2O <=> 2-Chloromaleylacetate (R05511, EC 3.1.1.45). Catalysed by carboxymethylenebutenolidase: E7V67_003640, E7V67_023495.
* D-Galactarate <=> 5-Dehydro-4-deoxy-D-glucarate. D-Galactarate <=> 5-Dehydro-4-deoxy-D-glucarate + H2O (R05608, EC 4.2.1.42). Catalysed by galactarate dehydratase: garD (E7V67_022930).
* L-Allothreonine <=> Glycine. L-Allothreonine <=> Glycine + Acetaldehyde (R06171, EC 4.1.2.48). Catalysed by threonine aldolase: ltaE.
* (R,R)-Tartaric acid <=> 2-Hydroxy-3-oxosuccinate. (R,R)-Tartaric acid + NAD+ <=> 2-Hydroxy-3-oxosuccinate + NADH + H+ (R06180, EC 1.1.1.93). Catalysed by tartrate dehydrogenase/decarboxylase / D-malate dehydrogenase: E7V67_025240.
* 1-(1-Alkenyl)-sn-glycero-3-phosphoethanolamine <=> O-1-Alk-1-enyl-2-acyl-sn-glycero-3-phosphoethanolamine. O-1-Alk-1-enyl-2-acyl-sn-glycero-3-phosphoethanolamine + H2O <=> 1-(1-Alkenyl)-sn-glycero-3-phosphoethanolamine + Carboxylate (R07379, EC 3.1.1.4). Catalysed by phospholipase A1/A2: E7V67_012990.
* Anthracene <=> Anthracene-cis-1,2-dihydrodiol. Anthracene + Oxygen + NADH + H+ <=> Anthracene-cis-1,2-dihydrodiol + NAD+ (R07704, EC 1.14.12.12). Catalysed by naphthalene 1,2-dioxygenase ferredoxin reductase component: E7V67_009695.
* 4-Fluoromuconolactone <=> 2-Maleylacetate. 4-Fluoromuconolactone + H2O <=> 2-Maleylacetate + Hydrofluoric acid (R08121, EC 3.1.1.45). Catalysed by carboxymethylenebutenolidase: E7V67_003640, E7V67_023495.
* Linamarin <=> Acetone cyanohydrin. Linamarin + H2O <=> Acetone cyanohydrin + beta-D-Glucose (R10040, EC 3.2.1.21). Catalysed by beta-glucosidase: E7V67_000710, E7V67_006535, E7V67_016970, E7V67_018390; beta-glucosidase: E7V67_000705, E7V67_012060, E7V67_021275.
* Propan-2-ol <=> Acetone. Propan-2-ol + NAD+ <=> Acetone + NADH + H+ (R10703, EC 1.1.1.-). Catalysed by alcohol dehydrogenase: E7V67_008620.
* L-Allothreonine <=> L-2-Amino-3-oxobutanoic acid. L-Allothreonine + NADP+ <=> L-2-Amino-3-oxobutanoic acid + NADPH + H+ (R10851, EC 1.1.1.381). Catalysed by 3-hydroxy acid dehydrogenase / malonic semialdehyde reductase: E7V67_007620.
* (S)-2-Aminobutanoate <=> 2-Oxobutanoate. (S)-2-Aminobutanoate + 2-Oxoglutarate <=> 2-Oxobutanoate + L-Glutamate (R10991, EC 2.6.1.42). Catalysed by branched-chain amino acid aminotransferase: E7V67_008020.
* (S)-2-Aminobutanoate <=> gamma-L-Glutamyl-L-2-aminobutyrate. ATP + L-Glutamate + (S)-2-Aminobutanoate <=> ADP + Orthophosphate + gamma-L-Glutamyl-L-2-aminobutyrate (R10993, EC 6.3.2.2). Catalysed by glutamate---cysteine ligase: gshA.
* gamma-L-Glutamyl-L-2-aminobutyrate <=> Ophthalmate. ATP + gamma-L-Glutamyl-L-2-aminobutyrate + Glycine <=> ADP + Orthophosphate + Ophthalmate (R10994, EC 6.3.2.3). Catalysed by glutathione synthase: gshB.
* H. pylori KDO2-lipid IVA <=> Stearoyl-KDO2-lipid IVA. Octadecanoyl-[acyl-carrier protein] + H. pylori KDO2-lipid IVA <=> Stearoyl-KDO2-lipid IVA + Acyl-carrier protein (R12193, EC 2.3.1.-). Catalysed by Kdo2-lipid IVA lauroyltransferase/acyltransferase: E7V67_024920.
* Acyl-[acyl-carrier protein] <=> Acyl phosphate. Acyl-[acyl-carrier protein] + Orthophosphate <=> Acyl phosphate + Acyl-carrier protein (R12240, EC 2.3.1.274). Catalysed by phosphate acyltransferase: plsX (E7V67_017265).
* Daidzin <=> Daidzein. Daidzin + H2O <=> Daidzein + beta-D-Glucose (R13051, EC 3.2.1.21). Catalysed by beta-glucosidase: E7V67_000710, E7V67_006535, E7V67_016970, E7V67_018390; beta-glucosidase: E7V67_000705, E7V67_012060, E7V67_021275.
* Acyl-[acyl-carrier protein] + Malonyl-[acyl-carrier protein] <=> 3-Oxoacyl-[acyl-carrier protein] + CO2 + Acyl-carrier protein (R02768, EC 2.3.1.179, 2.3.1.41). Catalysed by 3-oxoacyl-[acyl-carrier-protein] synthase I: E7V67_004310; 3-oxoacyl-[acyl-carrier-protein] synthase II: fabF.

[Other genes on the map]
* ccoN (E7V67_026780): cytochrome-c oxidase, cbb3-type subunit I [K00404; EC 7.1.1.9]
* ccoO (E7V67_026785): cytochrome-c oxidase, cbb3-type subunit II [K00405]
* ccoP (E7V67_026795): cytochrome-c oxidase, cbb3-type subunit III [K00406]
* E7V67_026790: cbb3-type cytochrome c oxidase subunit 3 [K00407]
* petA (E7V67_025215): ubiquinol-cytochrome c reductase iron-sulfur subunit [K00411; EC 7.1.1.8]
* E7V67_025210: cytochrome bc complex cytochrome b subunit [K00412]
* E7V67_025205: cytochrome c1 [K00413]
* E7V67_021055: fatty acid desaturase [K00507; EC 1.14.19.1]
* E7V67_023880: fatty acid desaturase [K00507; EC 1.14.19.1]
* E7V67_023935: acyl-CoA desaturase [K00507; EC 1.14.19.1]
* E7V67_023940: acyl-CoA desaturase [K00507; EC 1.14.19.1]
* atpB (E7V67_027355): F0F1 ATP synthase subunit A [K02108]
* E7V67_027365: F0F1 ATP synthase subunit B [K02109]
* atpE (E7V67_027360): F0F1 ATP synthase subunit C [K02110]
* atpA (E7V67_027375): F0F1 ATP synthase subunit alpha [K02111; EC 7.1.2.2, 7.2.2.1]
* atpD (E7V67_027385): F0F1 ATP synthase subunit beta [K02112; EC 7.1.2.2, 7.2.2.1]
* E7V67_027370: F0F1 ATP synthase subunit delta [K02113]
* E7V67_027390: F0F1 ATP synthase subunit epsilon [K02114]
* atpG (E7V67_027380): F0F1 ATP synthase subunit gamma [K02115]
* E7V67_003850: cytochrome c oxidase assembly protein [K02258]
* ctaD (E7V67_003840): cytochrome c oxidase subunit I [K02274; EC 7.1.1.9]
* E7V67_017480: cbb3-type cytochrome c oxidase subunit I [K02274; EC 7.1.1.9]
* coxB (E7V67_003835): cytochrome c oxidase subunit II [K02275; EC 7.1.1.9]
* E7V67_013965: c-type cytochrome [K02275; EC 7.1.1.9]
* E7V67_017485: cytochrome c oxidase subunit II [K02275; EC 7.1.1.9]
* E7V67_003860: cytochrome c oxidase subunit 3 [K02276; EC 7.1.1.9]
* E7V67_017470: heme-copper oxidase subunit III family protein [K02276; EC 7.1.1.9]
* E7V67_017475: bb3-type cytochrome oxidase subunit III [K02276; EC 7.1.1.9]
* E7V67_017465: cytochrome C oxidase subunit IV family protein [K02277; EC 7.1.1.9]
* cyoC (E7V67_014075): cytochrome o ubiquinol oxidase subunit III [K02299]
* cyoD (E7V67_014070): cytochrome o ubiquinol oxidase subunit IV [K02300]
* E7V67_018625: RbsD/FucU domain-containing protein [K02431; EC 5.1.3.29]
* waaC (E7V67_002890): lipopolysaccharide heptosyltransferase I [K02841; EC 2.4.99.23]
* E7V67_021995: O-antigen ligase [K02847; EC 2.4.99.26]
* E7V67_004125: penicillin-binding protein 2 [K03587; EC 3.4.16.4]
* mtgA (E7V67_002760): monofunctional biosynthetic peptidoglycan transglycosylase [K03814; EC 2.4.99.28]
* E7V67_010490: NAD(P)/FAD-dependent oxidoreductase [K03885; EC 1.6.5.9]
* E7V67_012145: PBP1A family penicillin-binding protein [K05366; EC 2.4.99.28, 3.4.16.4]
* E7V67_024215: penicillin-binding protein 1A [K05366; EC 2.4.99.28, 3.4.16.4]
* mrdA (E7V67_003205): penicillin-binding protein 2 [K05515; EC 3.4.16.4]
* E7V67_028280: D-alanyl-D-alanine carboxypeptidase family protein [K07258; EC 3.4.16.4]
* E7V67_026515: D-alanyl-D-alanine carboxypeptidase [K07259; EC 3.4.16.4, 3.4.21.-]
* E7V67_002235: cache domain-containing protein [K08738]
* E7V67_004545: c-type cytochrome [K08738]
* E7V67_012115: cytochrome c family protein [K08738]
* E7V67_021370: c-type cytochrome [K08738]
* ctaD (E7V67_013960): cytochrome c oxidase subunit I [K15408; EC 7.1.1.9]
* E7V67_014385: SCP2 sterol-binding domain-containing protein [K24843]

[Modules complete in this genome]
* Valine/isoleucine biosynthesis, pyruvate => valine / 2-oxobutanoate => isoleucine (M00019)
* Serine biosynthesis, glycerate-3P => serine (M00020)
* Cysteine biosynthesis, serine => cysteine (M00021)
* Shikimate pathway, phosphoenolpyruvate + erythrose-4P => chorismate (M00022)
* Tryptophan biosynthesis, chorismate => tryptophan (M00023)
* Phenylalanine biosynthesis, chorismate => phenylpyruvate => phenylalanine (M00024)
* Tyrosine biosynthesis, chorismate => HPP => tyrosine (M00025)
* Riboflavin biosynthesis, plants and bacteria, GTP => riboflavin/FMN/FAD (M00125)
* Tetrahydrofolate biosynthesis, GTP => THF (M00126)
* Histidine biosynthesis, PRPP => histidine (M00026)
* Methionine degradation (M00035)
* Pyrimidine degradation, uracil => beta-alanine, thymine => 3-aminoisobutanoate (M00046)
* De novo purine biosynthesis, PRPP + glutamine => IMP (M00048)
* Adenine ribonucleotide biosynthesis, IMP => ADP,ATP (M00049)
* Guanine ribonucleotide biosynthesis, IMP => GDP,GTP (M00050)
* Pyrimidine ribonucleotide biosynthesis, UMP => UDP/UTP,CDP/CTP (M00052)
* Cytochrome c oxidase, cbb3-type (M00156)
* Deoxyribonucleotide biosynthesis, ADP/GDP/CDP/UDP => dATP/dGTP/dCTP/dUTP (M00053)
* beta-Oxidation, acyl-CoA synthesis (M00086)
* CMP-KDO biosynthesis, ribulose-5P => CMP-KDO (M00063)
* Cysteine biosynthesis, homocysteine + serine => cysteine (M00338)
* Tyrosine degradation, tyrosine => homogentisate (M00044)
* Histidine degradation, histidine => N-formiminoglutamate => glutamate (M00045)
* NADH:quinone oxidoreductase, prokaryotes (M00144)
* Succinate dehydrogenase, prokaryotes (M00149)
* Citrate cycle, first carbon oxidation, oxaloacetate => 2-oxoglutarate (M00010)
* Citrate cycle, second carbon oxidation, 2-oxoglutarate => oxaloacetate (M00011)
* Glyoxylate cycle (M00012)
* Glycolysis, core module involving three-carbon compounds (M00002)
* Gluconeogenesis, oxaloacetate => fructose-6P (M00003)
* PRPP biosynthesis, ribose-5P => PRPP (M00005)
* Glycolysis (Embden-Meyerhof pathway), glucose => pyruvate (M00001)
* NAD biosynthesis, aspartate => quinolinate => NAD (M00115)
* Ubiquinone biosynthesis, prokaryotes, chorismate (+ polyprenyl-PP) => ubiquinol (M00117)
* Glutathione biosynthesis, glutamate => glutathione (M00118)
* Pentose phosphate pathway, non-oxidative phase, fructose-6P => ribose-5P (M00007)
* Citrate cycle (TCA cycle, Krebs cycle) (M00009)
* Proline biosynthesis, glutamate => proline (M00015)
* Threonine biosynthesis, aspartate => homoserine => threonine (M00018)
* Coenzyme A biosynthesis, pantothenate => CoA (M00120)
* Heme biosynthesis, plants and bacteria, glutamate => heme (M00121)
* Cobalamin biosynthesis, cobyrinate a,c-diamide => cobalamin (M00122)
* Biotin biosynthesis, pimeloyl-ACP/CoA => biotin (M00123)
* Lycopene biosynthesis, geranylgeranyl-PP => lycopene (M00097)
* Cytochrome bc1 complex respiratory unit (M00151)
* Cytochrome c oxidase, prokaryotes (M00155)
* UDP-Glc biosynthesis, Glc => UDP-Glc (M00549)
* Galactonate degradation, De Ley-Doudoroff pathway, galactonate => glycerate-3P (M00552)
* Glycine cleavage system (M00621)
* Galactose degradation, Leloir pathway, galactose => alpha-D-glucose-1P (M00632)
* Cytochrome o ubiquinol oxidase (M00417)
* UDP-Gal biosynthesis, Gal => UDP-Gal (M00554)
* Dissimilatory nitrate reduction, nitrate => ammonia (M00530)
* Isoleucine biosynthesis, threonine => 2-oxobutanoate => isoleucine (M00570)
* F-type ATPase, prokaryotes and chloroplasts (M00157)
* Leucine biosynthesis, 2-oxoisovalerate => 2-oxoisocaproate (M00432)
* Fatty acid biosynthesis, initiation (M00082)
* Fatty acid biosynthesis, elongation (M00083)
* CAM (Crassulacean acid metabolism), dark (M00168)
* Pyruvate oxidation, pyruvate => acetyl-CoA (M00307)
* Phosphatidylethanolamine (PE) biosynthesis, PA => PS => PE (M00093)
* Arginine biosynthesis, ornithine => arginine (M00844)
* dTDP-L-Rha biosynthesis, Glc-1P => dTDP-L-Rha (M00793)
* Lipoic acid biosynthesis, plants and bacteria, octanoyl-ACP => dihydrolipoyl-E2/H (M00881)
* Molybdenum cofactor biosynthesis, GTP => molybdenum cofactor (M00880)
* Pyrimidine deoxyribonucleotide biosynthesis, UDP => dTTP (M00938)
* Hydroxyproline degradation, trans-4-hydroxy-L-proline => 2-oxoglutarate (M00948)
* Proline degradation, proline => glutamate (M00970)
* Guanine ribonucleotide degradation, GMP => Urate (M00959)
* UDP-GlcNAc biosynthesis, prokaryotes, Fru-6P => UDP-GlcNAc (M00909)
* Adenine ribonucleotide degradation, AMP => Urate (M00958)
* Ubiquinone biosynthesis, O2-independent, prokaryotes, chorismate (+ polyprenyl-PP) => ubiquinol (M00989)
* UDP-MurNAc biosynthesis, Fru-6P => UDP-MurNAc (M00995)
* UDP-GalNAcA biosynthesis, UDP-GlcNAc => UDP-GalNAcA (M01036)
* PreQ1 biosynthesis, GTP => 7-Aminomethyl-7-deazaguanine (M00988)
* UDP-MurNAc biosynthesis, anhMurNAc => UDP-MurNAc (M00996)
* UDP-Galf biosynthesis, UDP-Glc => UDP-Galf (M01004)
* Sulfide oxidation, sulfide => sulfur (M00985)
* Zeaxanthin biosynthesis, lycopene => beta-carotene => zeaxanthin (M01045)
* Methylcitrate cycle (M00982)
* GDP-Man biosynthesis, Fru-6P => GDP-Man (M01000)
* GDP-6-deoxy-Tal biosynthesis, GDP-Man => GDP-6-deoxy-Tal (M01019)
